glutamate degradation in Arabidopsis thaliana
Subsystem of Arnold2014_WT_cold_Loopless_Rmin (HAHerrmann/FluxSamplingCol0Fum2), a genome-scale metabolic model of Arabidopsis thaliana. It holds 5 reactions and 12 genes.

reaction | equation | compartment | EC | gene rule | PMID
Glu decarboxylase | H+, proton + Glutamate => GABA, 4-Aminobutyrate + CO2, carbon dioxide | cytosol | 4.1.1.15 | 6*(GAD [AT5G17330] or GAD2 [AT1G65960] or GAD3 [AT2G02000] or GAD4 [AT2G02010] or GAD5 [AT3G17760]) | -
GABA transaminase | GABA, 4-Aminobutyrate + Pyruvate => Succinate semialdehyde + Alanine | mitochondrion | 2.6.1.19 | 2*(POP2 [AT3G22200]) | - Closed in the default model.
SCA-SeA dehydrogenase | Succinate semialdehyde + NAD+ + H2O, water => NADH + Succinate + 2 H+, proton | mitochondrion | 1.2.1.24 | 4*(ALDH5F1 [AT1G79440]) | -
Glu dehydrogenase | NAD+ + H2O, water + Glutamate => alpha-Ketoglutarate, 2-Oxoglutarate + NADH + H+, proton + Ammonia | mitochondrion | 1.4.1.2 | 6*(GDH1 [AT5G18170] or GDH2 [AT5G07440]) | - Closed in the default model.
GABA transaminase | GABA, 4-Aminobutyrate + alpha-Ketoglutarate, 2-Oxoglutarate => Succinate semialdehyde + Glutamate | mitochondrion | 2.6.1.19 | 2*(POP2 [AT3G22200]) | -